Cardiolipin Biosynthesis CL(i-12:0/a-21:0/i-16:0/i-21:0) (SMP0050608, PW051516)

Organism: Homo sapiens
Category: Disease

Summary
Cardiolipin (CL) is an important component of the inner mitochondrial membrane where it constitutes about 20% of the total lipid composition. It is essential for the optimal function of numerous enzymes that are involved in mitochondrial energy metabolism. (Wikipedia) Cardiolipin biosynthesis occurs mainly in the mitochondria, but there also exists an alternative synthesis route for CDP-diacylglycerol that takes place in the endoplasmic reticulum. This second route may supplement this pathway. All membrane-localized enzymes are coloured dark green in the image. First, dihydroxyacetone phosphate (or glycerone phosphate) from glycolysis is used by the cytosolic enzyme glycerol-3-phosphate dehydrogenase [NAD(+)] to synthesize sn-glycerol 3-phosphate. Second, the mitochondrial outer membrane enzyme glycerol-3-phosphate acyltransferase esterifies an acyl-group to the sn-1 position of sn-glycerol 3-phosphate to form 1-acyl-sn-glycerol 3-phosphate (lysophosphatidic acid or LPA). Third, the enzyme 1-acyl-sn-glycerol-3-phosphate acyltransferase converts LPA into phosphatidic acid (PA or 1,2-diacyl-sn-glycerol 3-phosphate) by esterifying an acyl-group to the sn-2 position of the glycerol backbone. PA is then transferred to the inner mitochondrial membrane to continue cardiolipin synthesis. Fourth, magnesium-dependent phosphatidate cytidylyltransferase catalyzes the conversion of PA into CDP-diacylglycerol. Fifth, CDP-diacylglycerol--glycerol-3-phosphate 3-phosphatidyltransferase synthesizes phosphatidylglycerophosphate (PGP). Sixth, phosphatidylglycerophosphatase and protein-tyrosine phosphatase dephosphorylates PGP to form phosphatidylglycerol (PG). Last, cardiolipin synthase catalyzes the synthesis of cardiolipin by transferring a phosphatidyl group from a second CDP-diacylglycerol to PG. It requires a divalent metal cation cofactor. Newly synthesized cardiolipins undergo remodeling, a process carried out by the enzyme tafazzin. A mutated tafazzin gene disrupts this post-synthetic remodeling and causes Barth syndrome (BTHS), an X-linked human disease (PMID: 16973164). BTHS patients seem to lack acyl specificity and consequently, many potential cardiolipin species can exist (PMID: 16226238).

Reactions
1. NADH + Dihydroxyacetone phosphate + Hydrogen Ion => NAD + Glycerol 3-phosphate; catalysed by Glycerol-3-phosphate dehydrogenase [NAD(+)], cytoplasmic (GPD1)
2. Isododecanoyl-CoA + Glycerol 3-phosphate => Coenzyme A + LPA(i-12:0/0:0); catalysed by Glycerol-3-phosphate acyltransferase 1, mitochondrial (GPAM)
3. LPA(i-12:0/0:0) + Anteisoheneicosanoyl-CoA => Coenzyme A + PA(i-12:0/a-21:0); catalysed by 1-acyl-sn-glycerol-3-phosphate acyltransferase epsilon (AGPAT5)
4. Cytidine triphosphate + PA(i-12:0/a-21:0) => CDP-DG(i-12:0/a-21:0) + Pyrophosphate; catalysed by Phosphatidate cytidylyltransferase 2 (CDS2); EC 2.7.7.41
5. CDP-DG(i-12:0/a-21:0) + Glycerol 3-phosphate => Cytidine monophosphate + PGP(i-12:0/a-21:0); catalysed by CDP-diacylglycerol--glycerol-3-phosphate 3-phosphatidyltransferase, mitochondrial (PGS1); EC 2.7.8.5
6. Water + PGP(i-12:0/a-21:0) => Phosphate + PG(i-12:0/a-21:0); catalysed by Phosphatidylglycerophosphatase and protein-tyrosine phosphatase 1 (PTPMT1)
7. CDP-DG(i-16:0/i-21:0) + PG(i-12:0/a-21:0) => Cytidine monophosphate + CL(i-12:0/a-21:0/i-16:0/i-21:0); catalysed by Cardiolipin synthase (CRLS1)

Linked pathways
Glycolysis via Dihydroxyacetone phosphate

Proteins
Phosphatidate cytidylyltransferase 2 (CDS2, O95674); Cardiolipin synthase (CRLS1, Q9UJA2); CDP-diacylglycerol--glycerol-3-phosphate 3-phosphatidyltransferase, mitochondrial (PGS1, Q32NB8); Glycerol-3-phosphate acyltransferase 1, mitochondrial (GPAM, Q9HCL2); Glycerol-3-phosphate dehydrogenase [NAD(+)], cytoplasmic (GPD1, P21695); Phosphatidylglycerophosphatase and protein-tyrosine phosphatase 1 (PTPMT1, Q8WUK0); 1-acyl-sn-glycerol-3-phosphate acyltransferase epsilon (AGPAT5, Q9NUQ2)

Metabolites
Anteisoheneicosanoyl-CoA; CDP-DG(i-12:0/a-21:0); CDP-DG(i-16:0/i-21:0); CL(i-12:0/a-21:0/i-16:0/i-21:0); Coenzyme A; Cytidine monophosphate; Cytidine triphosphate; Dihydroxyacetone phosphate; Glycerol 3-phosphate; Hydrogen Ion; Isododecanoyl-CoA; LPA(i-12:0/0:0); NAD; NADH; PA(i-12:0/a-21:0); PG(i-12:0/a-21:0); PGP(i-12:0/a-21:0); Phosphate; Pyrophosphate; Water

References
PMID 16678169, PMID 21173190, PMID 22409430, PMID 18238778, PMID 16460752, PMID 24549054, PMID 7772607, PMID 14702039, PMID 17974005